Exchange/demand reaction in an organism or community that the file does not name
Subsystem of E. coli iJR904 (bioasp/meneco-pp), a genome-scale metabolic model of an organism or community that the file does not name. It holds 126 reactions.
The model file names no subsystems; reactions are grouped by the subsystem or pathway that their identifiers have in BiGG, VMH, KEGG or MetaCyc, so a group may be only a fragment of its pathway.

Boundary reactions, cytosol, leaves the system: 4-Hydroxy-benzyl alcohol.
Boundary reactions, extraorganism, both ways: 1,5-Diaminopentane; Meso-2,6-Diaminoheptanedioate; 2-Dehydro-3-deoxy-D-gluconate; Acetate; N-Acetyl-D-galactosamine; N-Acetyl-D-glucosamine; N-Acetyl-D-mannosamine; N-Acetylneuraminate; Adenosine; Adenosylcobalamin; 2-Oxoglutarate; ala-D; ala-L; D-Alanyl-D-alanine; Allantoin; asn-L; Arsenite; Butanesulfonate; Calcium; Cobinamide; Cys Gly C5H10N2O3S; Choline C5H14NO; Citrate; Chloride; Co2+; L-Carnitine; Cytosine; Cytidine; dad-2; Deoxycytidine; Deoxyguanosine; Deoxyinosine; DTMP C10H13N2O8P; Deoxyuridine; Ethanolamine; Ethanol; Formaldehyde; Iron (Fe3+); Ferrichrome; Formate; D-Fructose; D-Fructuronate; fuc-L; Fumarate; D-Glucose 6-phosphate; D-Galactose; galct-D; galctn-D; Galactitol; D-Galacturonate; D-Glucosamine; D-Gluconate; D-Glucuronate; gln-L; Glycine betaine; Glycerol 3-phosphate; Glycerol; Glycolate C2H3O3; Reduced glutathione; GTP C10H12N5O14P3; Hydrogen; Hydrogen peroxide; H2O; Mercury charged 2 Hg; his-L; Hypoxanthine; idon-L; Inosine; Isethionic acid; Potassium; lac-L; leu-L; lys-L; mal-D; Maltose C12H22O11; Maltohexaose; Maltotriose C18H32O16; D-Mannose 6-phosphate; met-D; metsox-S-L; Magnesium; D-Mannitol; Methanesulfonate; Nitrous oxide; Nickel; NMN C11H14N2O8P; Nitrite; Nitrate; Octadecenoate (n-C18:1); Ornithine; Orotate C5H3N2O4; Phenethylamine; phe-L; Protoheme C34H30FeN4O4; Phosphate; (R)-Pantothenate; Propionate (n-C3:0); Propanal; Phenylpropanoate; Phosphonate; pro-L; Putrescine; Pyruvate; rib-D; sbt-D; ser-D; ser-L; Sulfite; Spermidine; Succinate; Sucrose C12H22O11; Sulfoacetate; Thymidine C10H14N2O5; Trimethylamine; Trimethylamine N-oxide; Trehalose; trp-L; Tyramine; tyr-L; Uracil; Urea CH4N2O; val-L; Xanthine; xyl-D; Zinc.